One subsystem of iHol (Cecilio8422/iHol_GSMM), a genome-scale metabolic model of an organism or community that the file does not name: 7 reactions and 4 genes.

1. AMP-NUCLEOSID-RXN, EC 3.2.2.4
   AMP + H2O -> adenine + D-ribose-5-phosphate  (cytosol)

2. ADENPRIBOSYLTRAN-RXN, EC 2.4.2.7
   adenine + 5-phospho-alpha-D-ribose 1-diphosphate -> AMP + diphosphate  (cytosol)
   Genes: Rhimi1_1_287810

3. ADENPHOSPHOR-RXN, EC 2.4.2.1
   adenine + alpha-D-ribose-1-phosphate -> adenosine + phosphate  (cytosol)

4. ADENODEAMIN-RXN, EC 3.5.4.4
   adenosine + H2O -> ammonia + inosine  (cytosol)
   Genes: Rhimi1_1_44748

5. INOPHOSPHOR-RXN, EC 2.4.2.1
   inosine + phosphate -> hypoxanthine + alpha-D-ribose-1-phosphate  (cytosol)
   Genes: Rhimi1_1_228740

6. HYPOXANPRIBOSYLTRAN-RXN, EC 2.4.2.8
   hypoxanthine + 5-phospho-alpha-D-ribose 1-diphosphate -> inosine-5'-phosphate + diphosphate  (cytosol)
   Genes: Rhimi1_1_225915

7. INOSINEKIN-RXN, EC 2.7.1.73
   ATP + inosine -> ADP + inosine-5'-phosphate + H+  (cytosol)

Genes: Rhimi1_1_44748, Rhimi1_1_287810, Rhimi1_1_225915, Rhimi1_1_228740

Subsystem: adenosine nucleotides degradation II